Nicotinate and nicotinamide metabolism in an organism or community that the file does not name
Subsystem of SRR9220414.asm1 (Gibbons-Lab/2021_microbiome_course_data), a genome-scale metabolic model of an organism or community that the file does not name. It holds 3 reactions and 2 genes.
The model file names no subsystems; reactions are grouped by the subsystem or pathway that their identifiers have in BiGG, VMH, KEGG or MetaCyc, so a group may be only a fragment of its pathway.

reaction | equation | compartment | EC | gene rule | PMID
L-aspartate oxidase | L-Aspartate + NAD+ → 2 H+ + Iminoaspartate + NADH | cytosol | 1.4.1.21 | k141_41_94 | -
L-aspartate oxidase | L-Aspartate + NADP+ → 2 H+ + Iminoaspartate + NADPH | cytosol | 1.4.1.21 | k141_41_94 | -
NAPRTase (rev) | H+ + Nicotinate + 5-Phospho-alpha-D-ribose 1-diphosphate ⇌ Nicotinate D-ribonucleotide + Diphosphate | cytosol | 2.4.2.11 | k141_1_142 | -

Genes: k141_41_94, k141_1_142